Fatty acid biosynthesis in Escherichia coli 88 0221
Subsystem of AGORA2 Escherichia coli 88 0221, a genome-scale metabolic model of Escherichia coli 88 0221, version 2.01. It holds 3 reactions and 2 genes.

reaction | equation | compartment | EC | gene rule | PMID
HOPC4OR: 3-Hydroxy-OPC4-CoA :NAD+ Oxidoreductase | 3-Hydroxy-OPC4-CoA + NAD+ ⇌ 3-Oxo-OPC4-CoA + H+ + NADH | cytosol | - | BD07_RS09445 or BD07_RS01865 | -
HOPC6OR: 3-Hydroxy-OPC6-CoA:NAD+ Oxidoreductase | 3-Hydroxy-OPC6-CoA + NAD+ ⇌ 3-Oxo-OPC6-CoA + H+ + NADH | cytosol | - | BD07_RS01865 or BD07_RS09445 | -
HOPC8OR: 3-Hydroxy-OPC8-CoA:NAD+ Oxidoreductase | 3-Hydroxy-OPC8-CoA + NAD+ ⇌ 3-Oxo-OPC8-CoA + H+ + NADH | cytosol | - | BD07_RS09445 or BD07_RS01865 | -

Genes: BD07_RS09445, BD07_RS01865